Organism: Rattus norvegicus
Category: Metabolic

Summary:
A triglyceride (TG, triacylglycerol, TAG, or triacylglyceride) is an ester derived from glycerol and three fatty acids. Triglycerides are the main constituents of body fat in humans and other animals, as well as vegetable fat. They are also present in the blood to enable the bidirectional transference of adipose fat and blood glucose from the liver, and are a major component of human skin oils (Wikipedia). De novo biosynthesis of triglycerides is also known as the phosphatidic acid pathway, and it is mainly associated with the liver and adipose tissue. All membrane-localized enzymes are coloured dark green in the image. First, dihydroxyacetone phosphate (or glycerone phosphate) from glycolysis is used by the cytosolic enzyme glycerol-3-phosphate dehydrogenase [NAD(+)] to synthesize sn-glycerol 3-phosphate. Second, the mitochondrial outer membrane enzyme glycerol-3-phosphate acyltransferase esterifies an acyl-group to the sn-1 position of sn-glycerol 3-phosphate to form 1-acyl-sn-glycerol 3-phosphate (lysophosphatidic acid or LPA). The next three steps are localized to the endoplasmic reticulum membrane. The enzyme 1-acyl-sn-glycerol-3-phosphate acyltransferase converts LPA into phosphatidic acid (1,2-diacyl-sn-glycerol 3-phosphate) by esterifying an acyl-group to the sn-2 position of the glycerol backbone. Next, magnesium-dependent phosphatidate phosphatase catalyzes the conversion of phosphatidic acid into diacylglycerol. Last, the enzyme diacylglycerol O-acyltransferase synthesizes triacylglycerol from diacylglycerol and a fatty acyl-CoA.

Steps:
1. NADH + Dihydroxyacetone phosphate + Hydrogen Ion => NAD + Glycerol 3-phosphate; enzyme: Glycerol-3-phosphate dehydrogenase [NAD(+)], cytoplasmic (Gpd1l)
2. Octanoyl-CoA + Glycerol 3-phosphate => Coenzyme A + LPA(8:0/0:0); enzyme: Glycerol-3-phosphate acyltransferase 2, mitochondrial (Gpat2)
3. Transport: LPA(8:0/0:0) [Mitochondrial Outer Membrane] => LPA(8:0/0:0) [Endoplasmic Reticulum Membrane]
4. LPA(8:0/0:0) + Lauroyl-CoA => Coenzyme A + PA(8:0/12:0); enzyme: 1-acylglycerol-3-phosphate O-acyltransferase 1
5. PA(8:0/12:0) + Water => DG(8:0/12:0/0:0) + Phosphate; enzyme: Lipin 2
6. Anteisopentacosanoyl-CoA + DG(8:0/12:0/0:0) => Coenzyme A + TG(8:0/12:0/a-25:0); enzyme: Diacylglycerol O-acyltransferase (Dgat1)

Linked pathways:
Glycolysis via Dihydroxyacetone phosphate

Proteins:
Glycerol-3-phosphate dehydrogenase [NAD(+)] (Gpd1l, D3ZAP9); Glycerol-3-phosphate acyltransferase 2, mitochondrial (Gpat2, D3ZI76); 1-acylglycerol-3-phosphate O-acyltransferase 1; Lipin 2; Diacylglycerol O-acyltransferase 1 (Dgat1, Q9ERM3)

Metabolites:
Anteisopentacosanoyl-CoA; Coenzyme A; DG(8:0/12:0/0:0); Dihydroxyacetone phosphate; Glycerol 3-phosphate; Hydrogen Ion; LPA(8:0/0:0); Lauroyl-CoA; NAD; NADH; Octanoyl-CoA; PA(8:0/12:0); Phosphate; TG(8:0/12:0/a-25:0); Water

Pathway: De Novo Triacylglycerol Biosynthesis TG(8:0/12:0/a-25:0) (SMP0106363, PW107404)